Alanine, aspartate and glutamate metabolism in Campylobacter fetus subsp. testudinum Sp3
Subsystem of 1244529.3 (emmamglass/PATHGENN), a genome-scale metabolic model of Campylobacter fetus subsp. testudinum Sp3. It holds 18 reactions and 21 genes.
The model file names no subsystems; reactions are grouped by the subsystem or pathway that their identifiers have in BiGG, VMH, KEGG or MetaCyc, so a group may be only a fragment of its pathway.
Identifiers like camp:CFT03427_1218 are KEGG genes, often of other species, which seem to stand in for this genome's matching genes.

- 1-Pyrroline-5-carboxylate + 2 H2O + NADP ⇌ NADPH + L-Glutamate + H+ in the cytosol. (S)-1-Pyrroline-5-Carboxylate:Nadp+ Oxidoreductase (EC 1.5.1.12), encoded by camp:CFT03427_1218.
- 2 H2O + NAD + 1-Pyrroline-5-carboxylate ⇌ NADH + L-Glutamate + H+ in the cytosol. 1-Pyrroline-5-Carboxylate Dehydrogenase (EC 1.5.1.12), encoded by camp:CFT03427_1218.
- L-Alanine + 2-Oxoglutarate ⇌ Pyruvate + L-Glutamate in the cytosol. ALT (EC 2.6.1.2), encoded by lhk:LHK_02491.
- NADP + 2 L-Glutamate ⇌ NADPH + 2-Oxoglutarate + L-Glutamine + H+ in the cytosol. GOGAT (EC 1.4.1.13), encoded by cfp:CR44_07340 or bbay:A4V04_07485 or camp:CFT03427_1447.
- H2O + NADP + L-Glutamate ⇌ NADPH + NH3 + 2-Oxoglutarate + H+ in the cytosol. Glutamate Dehydrogenase 2 (EC 1.4.1.3, 1.4.1.4), encoded by cfp:CR44_07340 or camp:CFT03427_1514 or bbay:A4V04_07485 or camp:CFT03427_1447.
- 2-Oxoglutaramate + H2O ⇌ NH3 + 2-Oxoglutarate in the cytosol. 2-Oxoglutaramate amidohydrolase (EC 3.5.1.-, 3.5.1.111, 3.5.1.3), encoded by camy:CSUIS_1635.
- 2-Oxoglutarate + L-Aspartate ⇌ L-Glutamate + Oxaloacetate in the cytosol. 2-oxoglutarate-glutamate aminotransferase (EC 2.6.1.1), encoded by cfp:CR44_04540.
- ATP + NH3 + L-Glutamate → ADP + Phosphate + L-Glutamine + H+ in the cytosol. Glutamate-Ammonia Ligase (EC 6.3.1.2), encoded by cfp:CR44_05245.
- L-Aspartate + H2O + ATP + L-Glutamine → L-Asparagine + PPi + AMP + L-Glutamate + 2 H+ in the cytosol. AS (EC 6.3.5.4), encoded by cfp:CR44_07925 or camp:CFT03427_1569.
- L-Glutamine + D-fructose-6-phosphate ⇌ L-Glutamate + D-Glucosamine phosphate in the cytosol. Glucosamine--Fructose-6-Phosphate Aminotransferase (Isomerizing) (EC 2.6.1.16), encoded by camp:CFT03427_0590.
- H2O + L-Asparagine → NH3 + L-Aspartate in the cytosol. ASNN (EC 3.5.1.1, 3.5.1.38), encoded by camp:CFT03427_1004.
- L-Aspartate ⇌ NH3 + Fumarate in the cytosol. L-Aspartate ammonia-lyase (EC 3.5.1.38, 4.3.1.1), encoded by camp:CFT03427_1595.
- L-Argininosuccinate ⇌ L-Arginine + Fumarate in the cytosol. 2-(Nomega-L-arginino)succinate arginine-lyase (fumarate-forming) (EC 4.3.2.1), encoded by camp:CFT03427_1269.
- ATP + L-Aspartate + Citrulline → PPi + AMP + 2 H+ + L-Argininosuccinate in the cytosol. ARGSS (EC 6.3.4.5), encoded by cfp:CR44_04265.
- H2O + L-Glutamine → NH3 + L-Glutamate in the cytosol. GLUN (EC 3.5.1.2, 3.5.1.38, 6.3.5.4), encoded by camp:CFT03427_0326 or camp:CFT03427_0383 or ctc:CTC_01706 or haxi:HAALTHF_04080n.
- 2-Oxosuccinamate + H2O ⇌ NH3 + Oxaloacetate in the cytosol. 2-Oxosuccinamate amidohydrolase (EC 3.5.1.-, 3.5.1.3), encoded by camy:CSUIS_1635.
- 4-Oxobutanoate + H2O + NADP ⇌ NADPH + Succinate + 2 H+ in the cytosol. Succinate-Semialdehyde Dehydrogenase (Nad(P)+) (EC 1.2.1.16, 1.2.1.79), encoded by cfp:CR44_04625.
- H2O + NAD + 4-Oxobutanoate ⇌ NADH + Succinate + 2 H+ in the cytosol. Succinate-semialdehyde dehydrogenase (EC 1.2.1.16, 1.2.1.24), encoded by cfp:CR44_04625.

Genes: camp:CFT03427_1269, camp:CFT03427_1218, cfp:CR44_07925, camp:CFT03427_1569, camp:CFT03427_0326, camp:CFT03427_0383, ctc:CTC_01706, haxi:HAALTHF_04080n, lhk:LHK_02491, camp:CFT03427_1595, cfp:CR44_07340, bbay:A4V04_07485, camp:CFT03427_1447, camp:CFT03427_1514, cfp:CR44_04625, cfp:CR44_05245, camp:CFT03427_0590, camy:CSUIS_1635, camp:CFT03427_1004, cfp:CR44_04540, cfp:CR44_04265